Glyoxylate and dicarboxylate metabolism in Bacillus thuringiensis serovar pulsiensis BGSC 4CC1
Subsystem of AGORA2 Bacillus thuringiensis serovar pulsiensis BGSC 4CC1, a genome-scale metabolic model of Bacillus thuringiensis serovar pulsiensis BGSC 4CC1, version 2.01. It holds 11 reactions and 15 genes.

- (R)-3-hydroxybutanoyl-CoA(4-) + Nicotinamide adenine dinucleotide phosphate <-> Acetoacetyl-CoA + proton + Nicotinamide adenine dinucleotide phosphate - reduced in the cytosol. (R)-3-Hydroxybutanoyl-CoA:NADP+ oxidoreductase, encoded by BTHUR0012_RS06460.
- Formate + Nicotinamide adenine dinucleotide -> Carbon dioxide + Nicotinamide adenine dinucleotide - reduced in the cytosol. Formate Dehydrogenase (EC 1.2.1.2), encoded by (BTHUR0012_RS17700 or BTHUR0012_RS02885) or (BTHUR0012_RS02880 or BTHUR0012_RS17715).
- Oxidized ferredoxin + 2 L-glutamate <-> 2-Oxoglutarate + Reduced ferredoxin + L-glutamine in the cytosol. glu-L[c]:ferredoxin oxidoreductase (transaminating) (EC 1.4.7.1), encoded by 527028.3.4815_5.peg.
- Coenzyme A + proton + L-malate <-> Acetyl-CoA + glyoxylate + Water in the cytosol. Glyoxylate synthase, reversible (EC 2.3.3.9), encoded by 527028.3.2089_44.peg.
- glyoxylate + Water + Nicotinamide adenine dinucleotide -> 2 proton + Nicotinamide adenine dinucleotide - reduced + oxalate(2-) in the cytosol. Glyoxylate Oxidase, encoded by BTHUR0012_RS06300 or BTHUR0012_RS17795.
- glyoxylate + proton + Nicotinamide adenine dinucleotide - reduced -> glycolate + Nicotinamide adenine dinucleotide in the cytosol. Glycolate dehydrogenase (NAD) (EC 1.1.1.26), encoded by (BTHUR0012_RS06970 or BTHUR0012_RS24350 or BTHUR0012_RS28190) and (BTHUR0012_RS28190 or BTHUR0012_RS24350 or BTHUR0012_RS06970).
- glycolate + O2 -> glyoxylate + Hydrogen peroxide in the cytosol. Glycolate oxidase (EC 1.1.3.15), encoded by BTHUR0012_RS06355 and unknown gene.
- glyoxylate + proton + Nicotinamide adenine dinucleotide phosphate - reduced -> glycolate + Nicotinamide adenine dinucleotide phosphate in the cytosol. Glycolate Dehydrogenase (NADP) (EC 1.1.1.79), encoded by (BTHUR0012_RS28190 or BTHUR0012_RS24350 or BTHUR0012_RS06970) and (BTHUR0012_RS28190 or BTHUR0012_RS06970 or BTHUR0012_RS24350).
- 2-phosphonatoglycolate(3-) + Water -> glycolate + hydrogenphosphate in the cytosol. Phosphoglycolate Phosphatase (EC 3.1.3.18), encoded by BTHUR0012_RS10645.
- 2-Hydroxy-3-oxopropanoate + proton + Nicotinamide adenine dinucleotide - reduced -> D-glycerate + Nicotinamide adenine dinucleotide in the cytosol. tartronate semialdehyde reductase irreversible, encoded by BTHUR0012_RS20390.
- 2-Hydroxy-3-oxopropanoate + proton + Nicotinamide adenine dinucleotide phosphate - reduced <-> D-glycerate + Nicotinamide adenine dinucleotide phosphate in the cytosol. tartronate semialdehyde reductase, NADP (EC 1.1.1.60), encoded by BTHUR0012_RS20390.

Genes: BTHUR0012_RS06460, BTHUR0012_RS17700, BTHUR0012_RS02885, BTHUR0012_RS02880, BTHUR0012_RS17715, 527028.3.4815_5.peg, BTHUR0012_RS06300, BTHUR0012_RS17795, 527028.3.2089_44.peg, BTHUR0012_RS06970, BTHUR0012_RS24350, BTHUR0012_RS28190, BTHUR0012_RS06355, BTHUR0012_RS10645, BTHUR0012_RS20390